Steroid degradation - Vreelandella sp. F11
KEGG pathway vre00984
Organism: Vreelandella sp. F11 (Prokaryotes > Bacteria > other Gammaproteobacteria > Vreelandella)
Projected from a reference pathway through KEGG orthologs, so not all of it need apply to this organism.
Only part of this genome's gene assignments is listed here.
Class: Metabolism > Xenobiotics biodegradation and metabolism

Reactions
  3-[(3aS,4S,5R,7aS)-5-Hydroxy-7a-methyl-1-oxooctahydro-1H-inden-4-yl]-3-oxopropanoyl-CoA => Acetyl-CoA + (3aS,4S,5R,7aS)-5-Hydroxy-7a-methyl-1-oxooctahydro-1H-indene-4-carboxyl-CoA. 3-[(3aS,4S,5R,7aS)-5-Hydroxy-7a-methyl-1-oxooctahydro-1H-inden-4-yl]-3-oxopropanoyl-CoA + CoA <=> (3aS,4S,5R,7aS)-5-Hydroxy-7a-methyl-1-oxooctahydro-1H-indene-4-carboxyl-CoA + Acetyl-CoA (R13479, EC 2.3.1.16). Catalysed by acetyl-CoA acyltransferase: fadA (ACFIOZ_13425).
  9-Carboxy-6-methyl-3,7-dioxononanoyl-CoA => Acetyl-CoA + 7-Carboxy-4-methyl-5-oxoheptanoyl-CoA. 9-Carboxy-6-methyl-3,7-dioxononanoyl-CoA + CoA <=> 7-Carboxy-4-methyl-5-oxoheptanoyl-CoA + Acetyl-CoA (R13483, EC 2.3.1.16). Catalysed by acetyl-CoA acyltransferase: fadA.
  3,24-Dioxocholest-4-en-26-oyl-CoA => Propanoyl-CoA + 3-Oxochol-4-en-24-oyl-CoA. 3,24-Dioxocholest-4-en-26-oyl-CoA + CoA <=> 3-Oxochol-4-en-24-oyl-CoA + Propanoyl-CoA (R13467, EC 2.3.1.16). Catalysed by acetyl-CoA acyltransferase: fadA.
  3,22-Dioxochol-4-en-24-oyl-CoA => Acetyl-CoA + 3-Oxopregnene-20-carboxyl-CoA. 3,22-Dioxochol-4-en-24-oyl-CoA + CoA <=> 3-Oxopregnene-20-carboxyl-CoA + Acetyl-CoA (R13471, EC 2.3.1.16). Catalysed by acetyl-CoA acyltransferase: fadA.
